Pyruvate metabolism in Solitalea canadensis DSM 3403
Subsystem of KBase model GCF_000242635.2, a genome-scale metabolic model of Solitalea canadensis DSM 3403. It holds 11 reactions and 12 genes.
The model file names no subsystems; reactions are grouped by the subsystem or pathway that their identifiers have in BiGG, VMH, KEGG or MetaCyc, so a group may be only a fragment of its pathway.

reaction | equation | compartment | EC | gene rule | PMID
rxn00251_c0: phosphate:oxaloacetate carboxy-lyase (adding phosphate;phosphoenolpyruvate-forming) | Phosphate + Oxaloacetate + H+ ⇌ H2O + CO2 + Phosphoenolpyruvate | cytosol | 4.1.1.31 | SOLCA_RS16110 | -
rxn00162_c0: oxaloacetate carboxy-lyase (pyruvate-forming) | Oxaloacetate + H+ → CO2 + Pyruvate | cytosol | 1.1.1.38, 1.1.1.40, 4.1.1.112 | SOLCA_RS15020 | -
rxn00146_c0: (R)-Lactate:ferricytochrome-c 2-oxidoreductase | 2 Cytochrome c3+ + D-Lactate ⇌ Pyruvate + 2 H+ + 2 Cytochrome c2+ | cytosol | 1.1.2.4 | SOLCA_RS07200 | -
rxn00147_c0: ATP:pyruvate,water phosphotransferase | H2O + ATP + Pyruvate → Phosphate + AMP + Phosphoenolpyruvate + 3 H+ | cytosol | 2.7.9.2 | SOLCA_RS07170 | -
rxn00500_c0: (R)-Lactate:NAD+ oxidoreductase | NAD + D-Lactate ⇌ NADH + Pyruvate + H+ | cytosol | 1.1.1.28 | SOLCA_RS07200 | -
rxn00157_c0: Acetyl-CoA:formate C-acetyltransferase | Acetyl-CoA + Formate ⇌ CoA + Pyruvate | cytosol | 2.3.1.54 | SOLCA_RS12580 or SOLCA_RS12585 | -
rxn01053_c0: (S)-lactaldehyde:NAD+ oxidoreductase | H2O + NAD + L-Lactaldehyde ⇌ NADH + 2 H+ + L-Lactate | cytosol | 1.2.1.-, 1.2.1.21, 1.2.1.22 | SOLCA_RS04805 and SOLCA_RS20705 | -
rxn00227_c0: Acetyl phosphate phosphohydrolase | H2O + Acetylphosphate → Phosphate + Acetate + H+ | cytosol | 3.6.1.7 | SOLCA_RS21260 | -
rxn01274_c0: (R)-S-Lactoylglutathione hydrolase | H2O + (R)-S-Lactoylglutathione → GSH + H+ + D-Lactate | cytosol | 3.1.2.6 | SOLCA_RS20830 | -
rxn00330_c0: acetyl-CoA:glyoxylate C-acetyltransferase (thioester-hydrolysing, carboxymethyl-forming) | H2O + Acetyl-CoA + Glyoxalate → CoA + H+ + L-Malate | cytosol | 2.3.3.9, 4.1.3.2 | SOLCA_RS21755 | -
rxn00161_c0: (S)-Malate:NADP+ oxidoreductase(oxaloacetate-decarboxylating) | NADP + L-Malate → NADPH + CO2 + Pyruvate | cytosol | 1.1.1.40 | SOLCA_RS21305 | -